Generated by homology with MetaCyc database (JunGeng/Microbiota-D3): superpathway of 5-aminoimidazole ribonucleotide biosynthesis
Organism: Parabacteroides merdae ATCC 43184
3 reactions and 3 genes.

reaction | equation | compartment | EC | gene rule | PMID
GLYRIBONUCSYN-RXN: phosphoribosylaminemdashglycine ligase;phosphoribosylglycinamidine synthetase;phosphoribosylglycinamide ligase | 5-phospho-beta-D-ribosylamine + ATP + glycine → N1-(5-phospho-beta-D-ribosyl)glycinamide + ADP + H+ + phosphate | system | 6.3.4.13 | purD | -
GARTRANSFORMYL2-RXN: phosphoribosylglycinamide formyltransferase | N1-(5-phospho-beta-D-ribosyl)glycinamide + ATP + formate → N2-formyl-N1-(5-phospho-beta-D-ribosyl)glycinamide + ADP + H+ + phosphate | system | - | purT | -
FGAMSYN-RXN: phosphoribosylformylglycinamidine synthase;phosphoribosylformylglycinamide synthetase;phosphoribosylformylglycinamidine synthetase | N2-formyl-N1-(5-phospho-beta-D-ribosyl)glycinamide + ATP + L-glutamine + H2O → 2-(formamido)-N1-(5-phospho-beta-D-ribosyl)acetamidine + ADP + L-glutamate + H+ + phosphate | system | 6.3.5.3 | purL | -

Genes: purD, purT, purL